ModelinRefCondition_adn (SystemsBioinformatics/cbmpy): Carotenoid biosynthesis
Organism: an organism or community that the file does not name
13 reactions.
The model file names no subsystems; reactions are grouped by the subsystem or pathway that their identifiers have in BiGG, VMH, KEGG or MetaCyc, so a group may be only a fragment of its pathway.

- 2 Geranylgeranyl diphosphate => Diphosphate + Prephytoene diphosphate in the cytosol. Geranylgeranyl-diphosphate_geranylgeranyl-diphosphate geranylgeranyltransferase (EC 2.5.1.32, 2.5.1.99), no gene assigned.
- Prephytoene diphosphate => Diphosphate + Phytoene in the cytosol. prephytoene diphosphate_geranylgeranyl-diphosphategeranylgeranyltransferase, no gene assigned.
- Nicotinamide adenine dinucleotide + Phytoene => H+ + Nicotinamide adenine dinucleotide - reduced + Phytofluene in the cytosol. Phytoene dehydrogenase, no gene assigned.
- Nicotinamide adenine dinucleotide phosphate + Phytofluene => H+ + Nicotinamide adenine dinucleotide phosphate - reduced + zeta-Carotene in the cytosol. Phytofluene dehydrogenase(2), no gene assigned.
- H+ + O2 + Nicotinamide adenine dinucleotide phosphate - reduced + zeta-Carotene => 2 H2O + Nicotinamide adenine dinucleotide phosphate + Neurosporene in the cytosol. zeta-carotene desaturase, no gene assigned.
- H+ + O2 + Nicotinamide adenine dinucleotide phosphate - reduced + Neurosporene => 2 H2O + Nicotinamide adenine dinucleotide phosphate + Lycopene in the cytosol. zeta-carotene desaturase(2), no gene assigned.
- Lycopene => gamma-Carotene in the cytosol. Lycopene cyclase (EC 5.5.1.19), no gene assigned.
- gamma-Carotene => beta-Carotene in the cytosol. gamma carotene bcyclase (EC 5.5.1.19), no gene assigned.
- O2 + beta-Carotene => H2O + Echinenone in the cytosol. beta-carotene ketolase (EC 1.13.99, 1.14.99), no gene assigned.
- H+ + O2 + Nicotinamide adenine dinucleotide phosphate - reduced + beta-Carotene => H2O + Nicotinamide adenine dinucleotide phosphate + beta-Cryptoxanthin in the cytosol. beta-carotene hydroxylase, no gene assigned.
- H+ + O2 + Nicotinamide adenine dinucleotide phosphate - reduced + beta-Cryptoxanthin => H2O + Nicotinamide adenine dinucleotide phosphate + Zeaxanthin in the cytosol. beta-carotene hydroxylase, no gene assigned.
- Nicotinamide adenine dinucleotide + Phytofluene => H+ + Nicotinamide adenine dinucleotide - reduced + zeta-Carotene in the cytosol. Phytofluene dehydrogenase, no gene assigned.
- Nicotinamide adenine dinucleotide phosphate + Phytoene => H+ + Nicotinamide adenine dinucleotide phosphate - reduced + Phytofluene in the cytosol. Phytoene dehydrogenase(2), no gene assigned.